One subsystem of target_model_Cluster05_otherks_nrps_t1pks (kaist-sbml/gem), a genome-scale metabolic model of an organism or community that the file does not name: 8 reactions and 5 genes.

- NADH + H+ + progesterone ⇌ pregnenolone + NAD+ in the cytoplasm. Pregnenolone:NAD+ 3-oxidoreductase, encoded by SAP1_RS07015 or SAP1_RS18250 or SAP1_RS36405 or SAP1_RS06325 or SAP1_RS17460.
- NADH + 11-deoxycortisol + H+ ⇌ 17alpha,21-Dihydroxypregnenolone + NAD+ in the cytoplasm. 11-Deoxycortisol delta5-delat4-isomerase;, encoded by SAP1_RS07015 or SAP1_RS18250 or SAP1_RS36405 or SAP1_RS06325 or SAP1_RS17460.
- androstenedione + H+ + NADH ⇌ dehydroepiandrosterone + NAD+ in the cytoplasm. 3beta-Hydroxyandrost-5-en-17-one:NAD+ 3-oxidoreductase/delta5-delta-4 isomerase, encoded by SAP1_RS07015 or SAP1_RS18250 or SAP1_RS36405 or SAP1_RS06325 or SAP1_RS17460.
- NADH + H+ + 11-deoxycorticosterone ⇌ 21-Hydroxypregnenolone + NAD+ in the cytoplasm. 21-Hydroxypregnenolone:NAD+ 3-oxidoreductase, encoded by SAP1_RS07015 or SAP1_RS18250 or SAP1_RS36405 or SAP1_RS06325 or SAP1_RS17460.
- cortisol + H+ + NADH ⇌ 11beta,17alpha,21-Trihydroxypregnenolone + NAD+ in the cytoplasm. Cortisol delta5-delat4-isomerase;, encoded by SAP1_RS07015 or SAP1_RS18250 or SAP1_RS36405 or SAP1_RS06325 or SAP1_RS17460.
- NADH + H+ + testosterone ⇌ Androstenediol + NAD+ in the cytoplasm. Testosterone delta5-delat4-isomerase;, encoded by SAP1_RS07015 or SAP1_RS18250 or SAP1_RS36405 or SAP1_RS06325 or SAP1_RS17460.
- NADH + H+ + 16alpha-Hydroxyandrost-4-ene-3,17-dione ⇌ 16alpha-Hydroxydehydroepiandrosterone + NAD+ in the cytoplasm. 16alpha-Hydroxyandrost-4-ene-3,17-dione delta5-delat4-isomerase;, encoded by SAP1_RS07015 or SAP1_RS18250 or SAP1_RS36405 or SAP1_RS06325 or SAP1_RS17460.
- NADH + 17alpha-hydroxyprogesterone + H+ ⇌ NAD+ + 17alpha-hydroxypregnenolone in the cytoplasm. 17alpha-Hydroxypregnenolone:NAD+ 3-oxidoreductase, encoded by SAP1_RS07015 or SAP1_RS18250 or SAP1_RS36405 or SAP1_RS06325 or SAP1_RS17460.

Genes: SAP1_RS07015, SAP1_RS18250, SAP1_RS36405, SAP1_RS06325, SAP1_RS17460

Subsystem: Steroid hormone biosynthesis